One subsystem of AGORA2 Staphylococcus aureus subsp aureus IS 99, a genome-scale metabolic model of Staphylococcus aureus subsp aureus IS 99, version 2.01: 3 reactions and 1 gene.

- 4-Hydroxymethylsalicylate + 2 H+ + NADH + O2 -> 4-Hydroxymethylcatechol + CO2 + H2O + NAD+ in the cytosol. salicylate,NADH:oxygen oxidoreductase (EC 1.14.13.1), encoded by IS99_RS12065.
- 2 H+ + m-Cresotic acid + NADH + O2 -> 4-Methylcatechol + CO2 + H2O + NAD+ in the cytosol. salicylate,NADH:oxygen oxidoreductase (EC 1.14.13.1), encoded by IS99_RS12065.
- 3-Methylsalicylate + 2 H+ + NADH + O2 -> 3-Methylcatechol + CO2 + H2O + NAD+ in the cytosol. salicylate,NADH:oxygen oxidoreductase (EC 1.14.13.1), encoded by IS99_RS12065.

Subsystem: Naphthalene degradation